One subsystem of Path2Models BMID000000142017, a genome-scale metabolic model of Clostridium kluyveri (strain ATCC 8527 / DSM 555 / NCIMB 10680): 1 reaction and 4 genes.
The model assigns no subsystems; reactions are grouped by the KEGG pathway of their KEGG reaction, so a group may be only a fragment of its pathway. Arrows are two-way because the pipeline did not curate directions.

1. (1S,2R)-1-C-(indol-3-yl)glycerol 3-phosphate D-glyceraldehyde-3-phosphate-lyase, EC 4.1.2.8, 4.2.1.20
   indole + D-glyceraldehyde 3-phosphate ⇌ (1S,2R)-1-C-(indol-3-yl)glycerol 3-phosphate(2-)  (intracellular)
   Genes: CKL_1280 or MetaCyc_GJF1_1279_MONOMER or MetaCyc_GJF1_1280_MONOMER or MetaCyc_GJF1_3055_MONOMER

Subsystem: Benzoxazinoid biosynthesis